A KEGG organism pathway
Organism: Methanolobus sp. ZRKC1
Projected from a reference pathway through KEGG orthologs, so not all of it need apply to this organism.
Only part of this genome's gene assignments is listed here.

## Reactions
* D-Glyceraldehyde 3-phosphate <=> Glycerone phosphate (R01015, EC 5.3.1.1). Catalysed by triosephosphate isomerase (TIM): tpiA (V7O59_07525).
* 6-(Hydroxymethyl)-7,8-dihydropterin <=> Dihydropteroate. 6-(Hydroxymethyl)-7,8-dihydropterin + 4-Aminobenzoate <=> Dihydropteroate + H2O (R03066, EC 2.5.1.15). Catalysed by dihydropteroate synthase: folP (V7O59_05295).
* 6-Hydroxymethyl-7,8-dihydropterin diphosphate <=> Dihydropteroate. 6-Hydroxymethyl-7,8-dihydropterin diphosphate + 4-Aminobenzoate <=> Diphosphate + Dihydropteroate (R03067, EC 2.5.1.15). Catalysed by dihydropteroate synthase: folP.
* Sirohydrochlorin <=> Cobalt-sirohydrochlorin. Sirohydrochlorin + Cobalt ion <=> Cobalt-sirohydrochlorin + 2 H+ (R05807, EC 4.99.1.3). Catalysed by sirohydrochlorin cobalto/nickelchelatase: cfbA (V7O59_00880).
* 5'-Phosphoribosyl-N-formylglycinamide <=> 2-(Formamido)-N1-(5'-phosphoribosyl)acetamidine. ATP + 5'-Phosphoribosyl-N-formylglycinamide + L-Glutamine + H2O <=> ADP + Orthophosphate + 2-(Formamido)-N1-(5'-phosphoribosyl)acetamidine + L-Glutamate (R04463, EC 6.3.5.3). Catalysed by phosphoribosylformylglycinamidine synthase subunit PurL: purL (V7O59_04410).
* 2-(Formamido)-N1-(5'-phosphoribosyl)acetamidine <=> Aminoimidazole ribotide. ATP + 2-(Formamido)-N1-(5'-phosphoribosyl)acetamidine <=> ADP + Orthophosphate + Aminoimidazole ribotide (R04208, EC 6.3.3.1). Catalysed by phosphoribosylformylglycinamidine cyclo-ligase: purM (V7O59_03495).
* Phosphoenolpyruvate <=> Pyruvate. ATP + Pyruvate <=> ADP + Phosphoenolpyruvate (R00200, EC 2.7.1.40). Catalysed by pyruvate kinase: pyk (V7O59_09430).
* 3-(Imidazol-4-yl)-2-oxopropyl phosphate <=> L-Histidinol phosphate. L-Histidinol phosphate + 2-Oxoglutarate <=> 3-(Imidazol-4-yl)-2-oxopropyl phosphate + L-Glutamate (R03243, EC 2.6.1.9). Catalysed by histidinol-phosphate aminotransferase: hisC (V7O59_02910).
* L-Glutamyl-tRNA(Glu) <=> (S)-4-Amino-5-oxopentanoate. L-Glutamyl-tRNA(Glu) + NADPH + H+ <=> (S)-4-Amino-5-oxopentanoate + tRNA(Glu) + NADP+ (R04109, EC 1.2.1.70). Catalysed by glutamyl-tRNA reductase: hemA (V7O59_02010).
* 6,7-Dimethyl-8-(D-ribityl)lumazine <=> Riboflavin. 2 6,7-Dimethyl-8-(D-ribityl)lumazine <=> Riboflavin + 5-Amino-6-(1-D-ribitylamino)uracil (R00066, EC 2.5.1.9). Catalysed by riboflavin synthase: ribC (V7O59_14970).
* Thiamin monophosphate <=> Thiamin diphosphate. ATP + Thiamin monophosphate <=> ADP + Thiamin diphosphate (R00617, EC 2.7.4.16). Catalysed by thiamine-monophosphate kinase: thiL (V7O59_03345).
* (2S,4S)-4-Hydroxy-2,3,4,5-tetrahydrodipicolinate <=> 2,3,4,5-Tetrahydrodipicolinate. 2,3,4,5-Tetrahydrodipicolinate + NAD+ + H2O <=> (2S,4S)-4-Hydroxy-2,3,4,5-tetrahydrodipicolinate + NADH + H+ (R04198, EC 1.17.1.8). Catalysed by 4-hydroxy-tetrahydrodipicolinate reductase: dapB (V7O59_07645).
* (2S,4S)-4-Hydroxy-2,3,4,5-tetrahydrodipicolinate <=> 2,3,4,5-Tetrahydrodipicolinate. 2,3,4,5-Tetrahydrodipicolinate + NADP+ + H2O <=> (2S,4S)-4-Hydroxy-2,3,4,5-tetrahydrodipicolinate + NADPH + H+ (R04199, EC 1.17.1.8). Catalysed by 4-hydroxy-tetrahydrodipicolinate reductase: dapB.
* 3,4-Dihydroxy-L-phenylalanine <=> 4,5-seco-Dopa. 3,4-Dihydroxy-L-phenylalanine + Oxygen <=> 4,5-seco-Dopa (R08836, EC 1.13.11.-). Catalysed by 4,5-DOPA dioxygenase extradiol: ygiD (V7O59_03150).
* Formylmethanofuran <=> 5-Formyl-5,6,7,8-tetrahydromethanopterin. Formylmethanofuran + 5,6,7,8-Tetrahydromethanopterin <=> Methanofuran + 5-Formyl-5,6,7,8-tetrahydromethanopterin (R03390, EC 2.3.1.101). Catalysed by formylmethanofuran--tetrahydromethanopterin N-formyltransferase: fhcD (V7O59_05995).
* 5,10-Methylenetetrahydromethanopterin <=> 5-Methyl-5,6,7,8-tetrahydromethanopterin. 5,10-Methylenetetrahydromethanopterin + Reduced coenzyme F420 <=> 5-Methyl-5,6,7,8-tetrahydromethanopterin + Coenzyme F420 (R04464, EC 1.5.98.2). Catalysed by 5,10-methylenetetrahydromethanopterin reductase: mer (V7O59_04260).
* 5-Methyl-5,6,7,8-tetrahydromethanopterin + Coenzyme M => 2-(Methylthio)ethanesulfonate. 5-Methyl-5,6,7,8-tetrahydromethanopterin + Coenzyme M + 2 Sodium cation(side 1) <=> 5,6,7,8-Tetrahydromethanopterin + 2-(Methylthio)ethanesulfonate + 2 Sodium cation(side 2) (R04347, EC 7.2.1.4). Catalysed by tetrahydromethanopterin S-methyltransferase subunit A: mtrA (V7O59_03465); tetrahydromethanopterin S-methyltransferase subunit C: mtrC (V7O59_03455); tetrahydromethanopterin S-methyltransferase subunit D: mtrD (V7O59_03450); tetrahydromethanopterin S-methyltransferase subunit E: mtrE (V7O59_03445); tetrahydromethanopterin S-methyltransferase subunit G: mtrG (V7O59_03475).
* N-Acetyl-L-glutamate <=> N-Acetyl-L-glutamate 5-phosphate. ATP + N-Acetyl-L-glutamate <=> ADP + N-Acetyl-L-glutamate 5-phosphate (R02649, EC 2.7.2.8). Catalysed by acetylglutamate kinase: argB (V7O59_07700).
* N-Acetyl-L-glutamate 5-phosphate <=> N-Acetyl-L-glutamate 5-semialdehyde. N-Acetyl-L-glutamate 5-semialdehyde + Orthophosphate + NADP+ <=> N-Acetyl-L-glutamate 5-phosphate + NADPH + H+ (R03443, EC 1.2.1.38). Catalysed by N-acetyl-gamma-glutamyl-phosphate reductase: argC (V7O59_08850).
* 7-Carboxy-7-carbaguanine <=> 7-Cyano-7-carbaguanine. 2 ATP + Ammonia + 7-Carboxy-7-carbaguanine <=> 2 AMP + 2 Diphosphate + 7-Cyano-7-carbaguanine (R09978, EC 6.3.4.20). Catalysed by 7-cyano-7-deazaguanine synthase: queC (V7O59_01525).
* Orotate + 5-Phospho-alpha-D-ribose 1-diphosphate <=> Orotidine 5'-phosphate. Orotidine 5'-phosphate + Diphosphate <=> Orotate + 5-Phospho-alpha-D-ribose 1-diphosphate (R01870, EC 2.4.2.10). Catalysed by orotate phosphoribosyltransferase: pyrE (V7O59_09225).
* (2S)-Lactyl-2-diphospho-5'-guanosine + 7,8-Didemethyl-8-hydroxy-5-deazariboflavin <=> Coenzyme F420-0. 7,8-Didemethyl-8-hydroxy-5-deazariboflavin + (2S)-Lactyl-2-diphospho-5'-guanosine <=> Coenzyme F420-0 + GMP (R09398, EC 2.7.8.28). Catalysed by LPPG:FO 2-phospho-L-lactate transferase: cofD (V7O59_03870).
* dTMP <=> dTDP. ATP + dTMP <=> ADP + dTDP (R02094, EC 2.7.4.9). Catalysed by dTMP kinase: tmk (V7O59_08170).
* L-Tyrosine <=> Tyramine. L-Tyrosine <=> Tyramine + CO2 (R00736, EC 4.1.1.25). Catalysed by tyrosine decarboxylase / aspartate 1-decarboxylase: mfnA (V7O59_05905).
* 3-Sulfopyruvate <=> Sulfoacetaldehyde. 3-Sulfopyruvate <=> Sulfoacetaldehyde + CO2 (R05774, EC 4.1.1.79). Catalysed by sulfopyruvate decarboxylase subunit alpha: comD (V7O59_03675).
* L-Tyrosine <=> 3-(4-Hydroxyphenyl)pyruvate. L-Tyrosine + 2-Oxoglutarate <=> 3-(4-Hydroxyphenyl)pyruvate + L-Glutamate (R00734, EC 2.6.1.9). Catalysed by histidinol-phosphate aminotransferase: hisC.
* L-Aspartate <=> beta-Alanine. L-Aspartate <=> beta-Alanine + CO2 (R00489, EC 4.1.1.11). Catalysed by tyrosine decarboxylase / aspartate 1-decarboxylase: mfnA.
* Sulfate <=> Adenylyl sulfate. ATP + Sulfate <=> Diphosphate + Adenylyl sulfate (R00529, EC 2.7.7.4). Catalysed by sulfate adenylyltransferase subunit 2: cysD (V7O59_11925).
* Sirohydrochlorin <=> Nickel-sirohydrochlorin. Sirohydrochlorin + Nickel(2+) <=> Nickel-sirohydrochlorin + 2 H+ (R11626, EC 4.99.1.11). Catalysed by sirohydrochlorin cobalto/nickelchelatase: cfbA.
* O-Phospho-L-serine <=> L-Serine. O-Phospho-L-serine + H2O <=> L-Serine + Orthophosphate (R00582, EC 3.1.3.3). Catalysed by phosphoserine phosphatase: serB (V7O59_07315).
* Phenylpyruvate <=> L-Phenylalanine. L-Phenylalanine + 2-Oxoglutarate <=> Phenylpyruvate + L-Glutamate (R00694, EC 2.6.1.9). Catalysed by histidinol-phosphate aminotransferase: hisC.
* Methanol <=> 2-(Methylthio)ethanesulfonate. Methanol + Coenzyme M <=> 2-(Methylthio)ethanesulfonate + H2O (R09098, EC 2.1.1.90). Catalysed by methanol---5-hydroxybenzimidazolylcobamide Co-methyltransferase: mtaB (V7O59_10325), mtaB (V7O59_13485).
* D-Ribose 5-phosphate + D-Glyceraldehyde 3-phosphate + L-Glutamine <=> Pyridoxal phosphate. D-Ribose 5-phosphate + D-Glyceraldehyde 3-phosphate + L-Glutamine <=> Pyridoxal phosphate + L-Glutamate + 3 H2O + Orthophosphate (R10089, EC 4.3.3.6). Catalysed by pyridoxal 5'-phosphate synthase pdxS subunit: pdxS (V7O59_14490).
* Phosphoenolpyruvate <=> Pyruvate. Nucleoside triphosphate + Pyruvate <=> NDP + Phosphoenolpyruvate (R02320, EC 2.7.1.40). Catalysed by pyruvate kinase: pyk.
* Enolpyruvoyl-2-diphospho-5'-guanosine <=> Dehydro coenzyme F420-0. Enolpyruvoyl-2-diphospho-5'-guanosine + 7,8-Didemethyl-8-hydroxy-5-deazariboflavin <=> GMP + Dehydro coenzyme F420-0 (R12648, EC 2.7.8.28). Catalysed by LPPG:FO 2-phospho-L-lactate transferase: cofD.
* GDP <=> GTP. GTP + Pyruvate <=> GDP + Phosphoenolpyruvate (R00430, EC 2.7.1.40). Catalysed by pyruvate kinase: pyk.
* dATP <=> dADP. dATP + Pyruvate <=> dADP + Phosphoenolpyruvate (R01138, EC 2.7.1.40). Catalysed by pyruvate kinase: pyk.
* dUDP <=> dUMP. ATP + dUMP <=> ADP + dUDP (R02098, EC 2.7.4.9). Catalysed by dTMP kinase: tmk.
* Menaquinone <=> Menaquinol. Menaquinone + H+ + NADH <=> Menaquinol + NAD+ (R02964, EC 1.6.5.2). Catalysed by NAD(P)H dehydrogenase (quinone): wrbA (V7O59_04610).
* Nicotinate D-ribonucleotide <=> Deamino-NAD+. Deamino-NAD+ + H2O <=> AMP + Nicotinate D-ribonucleotide (R03004, EC 3.6.1.22). Catalysed by NAD+ diphosphatase: nudC (V7O59_13665).
* dGDP <=> dGTP. dGTP + Pyruvate <=> dGDP + Phosphoenolpyruvate (R01858, EC 2.7.1.40). Catalysed by pyruvate kinase: pyk.
* Links Coenzyme M + 5-Methyl-H4SPT and 2-(Methylthio)ethanesulfonate + Tetrahydrosarcinapterin. 5-Methyl-H4SPT + Coenzyme M + 2 Sodium cation(side 1) <=> Tetrahydrosarcinapterin + 2-(Methylthio)ethanesulfonate + 2 Sodium cation(side 2) (R12291, EC 7.2.1.4). Catalysed by tetrahydromethanopterin S-methyltransferase subunit A: mtrA; tetrahydromethanopterin S-methyltransferase subunit C: mtrC; tetrahydromethanopterin S-methyltransferase subunit D: mtrD; tetrahydromethanopterin S-methyltransferase subunit E: mtrE; tetrahydromethanopterin S-methyltransferase subunit G: mtrG.
* Nicotinamide D-ribonucleotide <=> NAD+. NAD+ + H2O <=> AMP + Nicotinamide D-ribonucleotide (R00103, EC 3.6.1.22). Catalysed by NAD+ diphosphatase: nudC.
* Phylloquinone <=> Phylloquinol. Phylloquinone + NADH + H+ <=> Phylloquinol + NAD+ (R03816, EC 1.6.5.2). Catalysed by NAD(P)H dehydrogenase (quinone): wrbA.
* Glutaminyl-tRNA <=> L-Glutamyl-tRNA(Gln). Glutaminyl-tRNA + L-Glutamate + Orthophosphate + ADP <=> L-Glutamyl-tRNA(Gln) + L-Glutamine + ATP + H2O (R03905, EC 6.3.5.7). Catalysed by aspartyl-tRNA(Asn)/glutamyl-tRNA(Gln) amidotransferase subunit B: gatB (V7O59_08025); glutamyl-tRNA(Gln) amidotransferase subunit E: gatE (V7O59_11385).

Name of this pathway: Metabolic pathways - Methanolobus sp. ZRKC1
KEGG pathway mezk01100
Class: Pathway map

## Modules complete in this genome
* Methanogenesis, CO2 => methane (M00567)
* Methanofuran biosynthesis (M00935)
* Thiamine biosynthesis, archaea, AIR (+ NAD+) => TMP/TPP (M00896)
